pcYeast (hongzhonglu/Unified_Yeast_GEMs_Database): Reactions with no subsystem (part 37 of 154)
Organism: Saccharomyces cerevisiae S288C
16594 reactions and 677 genes.

4825. degradation of YMR286W Peptide (YMR286W_subunit_degradation)
   111 H2O + 111 ATP + YMR286W_subunit => 111 H+ + 111 phosphate + 6 L-glutamate + L-methionine + 3 L-alanine + 2 L-glutamine + 111 ADP + L-aspartate + 6 L-glycine + 5 L-arginine + 2 L-asparagine + 8 L-serine + 2 L-histidine + 6 L-isoleucine + 4 L-proline + 6 L-threonine + 2 L-tyrosine + 8 L-leucine + 11 L-lysine + 2 L-phenylalanine + 11 L-valine  (cytoplasm)
   Genes: Proteasome

4826. degradation of YBR122C Peptide (YBR122C_subunit_degradation)
   230 H2O + 230 ATP + YBR122C_subunit => 230 H+ + 230 phosphate + 11 L-glutamate + 3 L-methionine + 7 L-alanine + 8 L-glutamine + 230 ADP + 13 L-aspartate + 9 L-glycine + 13 L-arginine + 8 L-asparagine + 24 L-serine + L-histidine + 9 L-isoleucine + 8 L-proline + 7 L-threonine + L-tryptophan + 5 L-tyrosine + 14 L-leucine + 21 L-lysine + 6 L-phenylalanine + 9 L-valine  (cytoplasm)
   Genes: Proteasome

4827. degradation of YCR003W Peptide (YCR003W_subunit_degradation)
   237 H2O + 237 ATP + YCR003W_subunit => 237 H+ + 237 phosphate + 9 L-glutamate + 3 L-methionine + 5 L-alanine + 12 L-glutamine + 237 ADP + 10 L-aspartate + 11 L-glycine + 11 L-arginine + 7 L-asparagine + 8 L-serine + 4 L-cysteine + 9 L-histidine + 10 L-isoleucine + 9 L-proline + 9 L-threonine + 3 L-tryptophan + 6 L-tyrosine + 20 L-leucine + 26 L-lysine + 4 L-phenylalanine + 7 L-valine  (cytoplasm)
   Genes: Proteasome

4828. degradation of YML009C Peptide (YML009C_subunit_degradation)
   91 H2O + 91 ATP + YML009C_subunit => 91 H+ + 91 phosphate + 2 L-glutamate + L-methionine + 6 L-alanine + L-glutamine + 91 ADP + 2 L-aspartate + 2 L-glycine + 6 L-arginine + L-asparagine + 6 L-serine + L-histidine + 3 L-isoleucine + 3 L-proline + 3 L-threonine + 3 L-tyrosine + 6 L-leucine + 13 L-lysine + 2 L-phenylalanine + 9 L-valine  (cytoplasm)
   Genes: Proteasome

4829. degradation of YDR115W Peptide (YDR115W_subunit_degradation)
   136 H2O + 136 ATP + YDR115W_subunit => 136 H+ + 136 phosphate + 3 L-methionine + 4 L-alanine + 6 L-glutamine + 136 ADP + 8 L-glycine + 13 L-arginine + 2 L-asparagine + 15 L-serine + L-cysteine + L-histidine + 3 L-isoleucine + 7 L-proline + 6 L-threonine + 2 L-tryptophan + L-tyrosine + 14 L-leucine + 10 L-lysine + 8 L-phenylalanine + L-valine  (cytoplasm)
   Genes: Proteasome

4830. degradation of YNL122C Peptide (YNL122C_subunit_degradation)
   149 H2O + 149 ATP + YNL122C_subunit => 149 H+ + 149 phosphate + 3 L-methionine + 5 L-alanine + 3 L-glutamine + 149 ADP + L-aspartate + 10 L-glycine + 11 L-arginine + 10 L-asparagine + 8 L-serine + 7 L-histidine + 6 L-isoleucine + 3 L-proline + 8 L-threonine + 2 L-tryptophan + 2 L-tyrosine + 12 L-leucine + 15 L-lysine + 5 L-phenylalanine + 4 L-valine  (cytoplasm)
   Genes: Proteasome

4831. degradation of YPL183W-A Peptide (YPL183WA_subunit_degradation)
   120 H2O + 120 ATP + YPL183W-A_subunit => 120 H+ + 120 phosphate + 4 L-methionine + 6 L-alanine + 4 L-glutamine + 120 ADP + L-aspartate + 3 L-glycine + 10 L-arginine + 3 L-asparagine + 6 L-serine + 4 L-cysteine + 2 L-histidine + 3 L-isoleucine + 7 L-proline + 6 L-threonine + 3 L-tyrosine + 9 L-leucine + 9 L-lysine + 5 L-phenylalanine + 8 L-valine  (cytoplasm)
   Genes: Proteasome

4832. degradation of YDR322W Peptide (YDR322W_subunit_degradation)
   477 H2O + 477 ATP + YDR322W_subunit => 477 H+ + 477 phosphate + 20 L-glutamate + 6 L-methionine + 16 L-alanine + 15 L-glutamine + 477 ADP + 21 L-aspartate + 10 L-glycine + 24 L-arginine + 26 L-asparagine + 28 L-serine + L-cysteine + 7 L-histidine + 27 L-isoleucine + 25 L-proline + 16 L-threonine + 6 L-tryptophan + 15 L-tyrosine + 33 L-leucine + 30 L-lysine + 18 L-phenylalanine + 23 L-valine  (cytoplasm)
   Genes: Proteasome

4833. degradation of YDR462W Peptide (YDR462W_subunit_degradation)
   191 H2O + 191 ATP + YDR462W_subunit => 191 H+ + 191 phosphate + 10 L-glutamate + 5 L-methionine + 8 L-alanine + 13 L-glutamine + 191 ADP + 2 L-aspartate + 2 L-glycine + 13 L-arginine + 6 L-asparagine + 13 L-serine + L-cysteine + 3 L-histidine + 5 L-isoleucine + 8 L-proline + 8 L-threonine + 2 L-tryptophan + 3 L-tyrosine + 17 L-leucine + 15 L-lysine + 6 L-phenylalanine + 7 L-valine  (cytoplasm)
   Genes: Proteasome

4834. degradation of YBR282W Peptide (YBR282W_subunit_degradation)
   189 H2O + 189 ATP + YBR282W_subunit => 189 H+ + 189 phosphate + 6 L-glutamate + 3 L-methionine + 4 L-alanine + 4 L-glutamine + 189 ADP + 4 L-aspartate + 16 L-glycine + 9 L-arginine + 8 L-asparagine + 9 L-serine + L-cysteine + 2 L-histidine + 6 L-isoleucine + 9 L-proline + 11 L-threonine + 2 L-tryptophan + 8 L-tyrosine + 10 L-leucine + 18 L-lysine + 6 L-phenylalanine + 10 L-valine  (cytoplasm)
   Genes: Proteasome

4835. degradation of YPR100W Peptide (YPR100W_subunit_degradation)
   182 H2O + 182 ATP + YPR100W_subunit => 182 H+ + 182 phosphate + 7 L-glutamate + 3 L-methionine + 6 L-alanine + 3 L-glutamine + 182 ADP + 6 L-aspartate + 11 L-glycine + 15 L-arginine + 11 L-asparagine + 10 L-serine + 3 L-cysteine + 3 L-histidine + 9 L-isoleucine + 4 L-proline + 4 L-threonine + 4 L-tryptophan + L-tyrosine + 12 L-leucine + 12 L-lysine + 6 L-phenylalanine + 10 L-valine  (cytoplasm)
   Genes: Proteasome

4836. degradation of YMR024W Peptide (YMR024W_subunit_degradation)
   507 H2O + 507 ATP + YMR024W_subunit => 507 H+ + 507 phosphate + 26 L-glutamate + 9 L-methionine + 28 L-alanine + 14 L-glutamine + 507 ADP + 9 L-aspartate + 17 L-glycine + 20 L-arginine + 16 L-asparagine + 38 L-serine + 5 L-cysteine + 9 L-histidine + 21 L-isoleucine + 20 L-proline + 27 L-threonine + 5 L-tryptophan + 15 L-tyrosine + 41 L-leucine + 30 L-lysine + 16 L-phenylalanine + 24 L-valine  (cytoplasm)
   Genes: Proteasome

4837. degradation of YNL252C Peptide (YNL252C_subunit_degradation)
   365 H2O + 365 ATP + YNL252C_subunit => 365 H+ + 365 phosphate + 21 L-glutamate + 4 L-methionine + 17 L-alanine + 8 L-glutamine + 365 ADP + 18 L-aspartate + 12 L-glycine + 13 L-arginine + 14 L-asparagine + 24 L-serine + 5 L-histidine + 15 L-isoleucine + 13 L-proline + 15 L-threonine + 5 L-tryptophan + 9 L-tyrosine + 28 L-leucine + 31 L-lysine + 14 L-phenylalanine + 15 L-valine  (cytoplasm)
   Genes: Proteasome

4838. degradation of YCR071C Peptide (YCR071C_subunit_degradation)
   189 H2O + 189 ATP + YCR071C_subunit => 189 H+ + 189 phosphate + 8 L-glutamate + 3 L-methionine + 8 L-alanine + 5 L-glutamine + 189 ADP + 3 L-aspartate + 10 L-glycine + 8 L-arginine + 10 L-asparagine + 10 L-serine + 4 L-cysteine + L-histidine + 15 L-isoleucine + 7 L-proline + 8 L-threonine + L-tryptophan + 5 L-tyrosine + 8 L-leucine + 17 L-lysine + 5 L-phenylalanine + 10 L-valine  (cytoplasm)
   Genes: Proteasome

4839. degradation of YKR006C Peptide (YKR006C_subunit_degradation)
   343 H2O + 343 ATP + YKR006C_subunit => 343 H+ + 343 phosphate + 19 L-glutamate + 4 L-methionine + 17 L-alanine + 17 L-glutamine + 343 ADP + 17 L-aspartate + 7 L-glycine + 12 L-arginine + 13 L-asparagine + 27 L-serine + 3 L-cysteine + 4 L-histidine + 15 L-isoleucine + 12 L-proline + 13 L-threonine + 3 L-tryptophan + 8 L-tyrosine + 24 L-leucine + 30 L-lysine + 10 L-phenylalanine + 9 L-valine  (cytoplasm)
   Genes: Proteasome

4840. degradation of YMR225C Peptide (YMR225C_subunit_degradation)
   127 H2O + 127 ATP + YMR225C_subunit => 127 H+ + 127 phosphate + 6 L-glutamate + 6 L-methionine + 5 L-alanine + 5 L-glutamine + 127 ADP + 5 L-aspartate + 2 L-glycine + 4 L-arginine + 6 L-asparagine + 5 L-serine + 4 L-histidine + 6 L-isoleucine + 5 L-proline + 4 L-threonine + 3 L-tyrosine + 7 L-leucine + 12 L-lysine + 5 L-phenylalanine + 8 L-valine  (cytoplasm)
   Genes: Proteasome

4841. degradation of YBR268W Peptide (YBR268W_subunit_degradation)
   136 H2O + 136 ATP + YBR268W_subunit => 136 H+ + 136 phosphate + 5 L-glutamate + L-methionine + 8 L-alanine + 4 L-glutamine + 136 ADP + 5 L-aspartate + 4 L-glycine + 8 L-arginine + 8 L-asparagine + 11 L-serine + L-cysteine + 2 L-histidine + 5 L-isoleucine + 4 L-proline + 3 L-threonine + 3 L-tryptophan + 3 L-tyrosine + 13 L-leucine + 9 L-lysine + L-phenylalanine + 7 L-valine  (cytoplasm)
   Genes: Proteasome

4842. degradation of YLR312W-A Peptide (YLR312WA_subunit_degradation)
   328 H2O + 328 ATP + YLR312W-A_subunit => 328 H+ + 328 phosphate + 14 L-glutamate + 4 L-methionine + 17 L-alanine + 9 L-glutamine + 328 ADP + 8 L-aspartate + 14 L-glycine + 10 L-arginine + 22 L-asparagine + 23 L-serine + 6 L-cysteine + 7 L-histidine + 16 L-isoleucine + 9 L-proline + 12 L-threonine + L-tryptophan + 4 L-tyrosine + 32 L-leucine + 22 L-lysine + 13 L-phenylalanine + 10 L-valine  (cytoplasm)
   Genes: Proteasome

4843. degradation of YKR085C Peptide (YKR085C_subunit_degradation)
   253 H2O + 253 ATP + YKR085C_subunit => 253 H+ + 253 phosphate + 9 L-glutamate + 6 L-methionine + 12 L-alanine + 12 L-glutamine + 253 ADP + 6 L-aspartate + 12 L-glycine + 17 L-arginine + 6 L-asparagine + 18 L-serine + 3 L-cysteine + 4 L-histidine + 10 L-isoleucine + 11 L-proline + 11 L-threonine + 3 L-tryptophan + 9 L-tyrosine + 11 L-leucine + 19 L-lysine + 6 L-phenylalanine + 10 L-valine  (cytoplasm)
   Genes: Proteasome

4844. degradation of YGR076C Peptide (YGR076C_subunit_degradation)
   204 H2O + 204 ATP + YGR076C_subunit => 204 H+ + 204 phosphate + 11 L-glutamate + 4 L-methionine + 6 L-alanine + 4 L-glutamine + 204 ADP + 4 L-aspartate + 5 L-glycine + 7 L-arginine + 7 L-asparagine + 12 L-serine + 4 L-histidine + 5 L-isoleucine + 11 L-proline + 5 L-threonine + L-tryptophan + 9 L-tyrosine + 17 L-leucine + 29 L-lysine + 9 L-phenylalanine + 7 L-valine  (cytoplasm)
   Genes: Proteasome

4845. degradation of YKL138C Peptide (YKL138C_subunit_degradation)
   170 H2O + 170 ATP + YKL138C_subunit => 170 H+ + 170 phosphate + 4 L-glutamate + 4 L-methionine + 4 L-alanine + 8 L-glutamine + 170 ADP + 4 L-aspartate + 7 L-glycine + 10 L-arginine + 3 L-asparagine + 9 L-serine + L-cysteine + 3 L-histidine + 5 L-isoleucine + 8 L-proline + 7 L-threonine + 4 L-tryptophan + 4 L-tyrosine + 11 L-leucine + 22 L-lysine + 6 L-phenylalanine + 7 L-valine  (cytoplasm)
   Genes: Proteasome

4846. degradation of YKL167C Peptide (YKL167C_subunit_degradation)
   178 H2O + 178 ATP + YKL167C_subunit => 178 H+ + 178 phosphate + 9 L-glutamate + 6 L-methionine + 3 L-alanine + 7 L-glutamine + 178 ADP + 7 L-aspartate + 5 L-glycine + 7 L-arginine + 8 L-asparagine + 7 L-serine + L-cysteine + 6 L-histidine + 12 L-isoleucine + 8 L-proline + 6 L-threonine + L-tryptophan + 3 L-tyrosine + 13 L-leucine + 14 L-lysine + 5 L-phenylalanine + 9 L-valine  (cytoplasm)
   Genes: Proteasome

4847. degradation of YDR296W Peptide (YDR296W_subunit_degradation)
   293 H2O + 293 ATP + YDR296W_subunit => 293 H+ + 293 phosphate + 15 L-glutamate + 3 L-methionine + 10 L-alanine + 15 L-glutamine + 293 ADP + 10 L-aspartate + 6 L-glycine + 17 L-arginine + 13 L-asparagine + 17 L-serine + 4 L-cysteine + 6 L-histidine + 9 L-isoleucine + 12 L-proline + 7 L-threonine + 7 L-tryptophan + 11 L-tyrosine + 19 L-leucine + 20 L-lysine + 8 L-phenylalanine + 17 L-valine  (cytoplasm)
   Genes: Proteasome

4848. degradation of YBL090W Peptide (YBL090W_subunit_degradation)
   230 H2O + 230 ATP + YBL090W_subunit => 230 H+ + 230 phosphate + 10 L-glutamate + 9 L-methionine + 9 L-alanine + 8 L-glutamine + 230 ADP + 9 L-aspartate + 9 L-glycine + 19 L-arginine + 13 L-asparagine + 18 L-serine + L-cysteine + L-histidine + 16 L-isoleucine + 5 L-proline + 5 L-threonine + 2 L-tyrosine + 13 L-leucine + 18 L-lysine + 7 L-phenylalanine + 5 L-valine  (cytoplasm)
   Genes: Proteasome

4849. degradation of YBR146W Peptide (YBR146W_subunit_degradation)
   361 H2O + 361 ATP + YBR146W_subunit => 361 H+ + 361 phosphate + 14 L-glutamate + 9 L-methionine + 18 L-alanine + 11 L-glutamine + 361 ADP + 9 L-aspartate + 15 L-glycine + 22 L-arginine + 15 L-asparagine + 19 L-serine + 5 L-histidine + 17 L-isoleucine + 14 L-proline + 17 L-threonine + 2 L-tryptophan + 12 L-tyrosine + 28 L-leucine + 28 L-lysine + 10 L-phenylalanine + 13 L-valine  (cytoplasm)
   Genes: Proteasome

4850. degradation of YBR251W Peptide (YBR251W_subunit_degradation)
   399 H2O + 399 ATP + YBR251W_subunit => 399 H+ + 399 phosphate + 16 L-glutamate + 7 L-methionine + 17 L-alanine + 11 L-glutamine + 399 ADP + 18 L-aspartate + 24 L-glycine + 19 L-arginine + 13 L-asparagine + 20 L-serine + 2 L-cysteine + 9 L-histidine + 16 L-isoleucine + 16 L-proline + 12 L-threonine + 3 L-tryptophan + 14 L-tyrosine + 25 L-leucine + 30 L-lysine + 13 L-phenylalanine + 22 L-valine  (cytoplasm)
   Genes: Proteasome

4851. degradation of YDL045W-A Peptide (YDL045WA_subunit_degradation)
   123 H2O + 123 ATP + YDL045W-A_subunit => 123 H+ + 123 phosphate + 3 L-glutamate + 3 L-methionine + 5 L-alanine + 3 L-glutamine + 123 ADP + 2 L-aspartate + 5 L-glycine + 6 L-arginine + 7 L-asparagine + 9 L-serine + 4 L-cysteine + 3 L-histidine + 4 L-isoleucine + 8 L-proline + 2 L-threonine + L-tryptophan + 4 L-tyrosine + 11 L-leucine + 10 L-lysine + 5 L-valine  (cytoplasm)
   Genes: Proteasome

4852. degradation of YDR041W Peptide (YDR041W_subunit_degradation)
   263 H2O + 263 ATP + YDR041W_subunit => 263 H+ + 263 phosphate + 11 L-glutamate + 4 L-methionine + 11 L-alanine + 6 L-glutamine + 263 ADP + 13 L-aspartate + 9 L-glycine + 14 L-arginine + 10 L-asparagine + 15 L-serine + L-cysteine + 5 L-histidine + 12 L-isoleucine + 11 L-proline + 11 L-threonine + 2 L-tryptophan + 10 L-tyrosine + 24 L-leucine + 16 L-lysine + 8 L-phenylalanine + 10 L-valine  (cytoplasm)
   Genes: Proteasome

4853. degradation of YDR175C Peptide (YDR175C_subunit_degradation)
   414 H2O + 414 ATP + YDR175C_subunit => 414 H+ + 414 phosphate + 26 L-glutamate + 6 L-methionine + 18 L-alanine + 12 L-glutamine + 414 ADP + 20 L-aspartate + 12 L-glycine + 26 L-arginine + 13 L-asparagine + 24 L-serine + L-cysteine + 11 L-histidine + 9 L-isoleucine + 18 L-proline + 14 L-threonine + 5 L-tryptophan + 15 L-tyrosine + 36 L-leucine + 28 L-lysine + 10 L-phenylalanine + 15 L-valine  (cytoplasm)
   Genes: Proteasome

4854. degradation of YDR337W Peptide (YDR337W_subunit_degradation)
   371 H2O + 371 ATP + YDR337W_subunit => 371 H+ + 371 phosphate + 23 L-glutamate + 9 L-methionine + 26 L-alanine + 12 L-glutamine + 371 ADP + 15 L-aspartate + 10 L-glycine + 28 L-arginine + 17 L-asparagine + 16 L-serine + 2 L-cysteine + 2 L-histidine + 21 L-isoleucine + 7 L-proline + 11 L-threonine + L-tryptophan + 6 L-tyrosine + 24 L-leucine + 29 L-lysine + 12 L-phenylalanine + 15 L-valine  (cytoplasm)
   Genes: Proteasome

4855. degradation of YDR347W Peptide (YDR347W_subunit_degradation)
   417 H2O + 417 ATP + YDR347W_subunit => 417 H+ + 417 phosphate + 24 L-glutamate + 8 L-methionine + 23 L-alanine + 14 L-glutamine + 417 ADP + 13 L-aspartate + 17 L-glycine + 20 L-arginine + 21 L-asparagine + 24 L-serine + 3 L-cysteine + 3 L-histidine + 17 L-isoleucine + 13 L-proline + 22 L-threonine + 5 L-tryptophan + 12 L-tyrosine + 35 L-leucine + 24 L-lysine + 15 L-phenylalanine + 8 L-valine  (cytoplasm)
   Genes: Proteasome

4856. degradation of YDR494W Peptide (YDR494W_subunit_degradation)
   469 H2O + 469 ATP + YDR494W_subunit => 469 H+ + 469 phosphate + 22 L-glutamate + 11 L-methionine + 14 L-alanine + 25 L-glutamine + 469 ADP + 14 L-aspartate + 16 L-glycine + 23 L-arginine + 30 L-asparagine + 36 L-serine + 2 L-cysteine + 4 L-histidine + 9 L-isoleucine + 18 L-proline + 18 L-threonine + L-tryptophan + 9 L-tyrosine + 31 L-leucine + 39 L-lysine + 14 L-phenylalanine + 25 L-valine  (cytoplasm)
   Genes: Proteasome

4857. degradation of YER050C Peptide (YER050C_subunit_degradation)
   179 H2O + 179 ATP + YER050C_subunit => 179 H+ + 179 phosphate + 3 L-glutamate + 5 L-methionine + 8 L-alanine + 8 L-glutamine + 179 ADP + 6 L-aspartate + 9 L-glycine + 14 L-arginine + 8 L-asparagine + 12 L-serine + L-cysteine + 2 L-histidine + 13 L-isoleucine + 5 L-proline + 7 L-threonine + 5 L-tyrosine + 9 L-leucine + 15 L-lysine + 5 L-phenylalanine + 3 L-valine  (cytoplasm)
   Genes: Proteasome

4858. degradation of YFR049W Peptide (YFR049W_subunit_degradation)
   159 H2O + 159 ATP + YFR049W_subunit => 159 H+ + 159 phosphate + 9 L-glutamate + 4 L-methionine + 10 L-alanine + L-glutamine + 159 ADP + L-aspartate + 6 L-glycine + 6 L-arginine + 6 L-asparagine + 11 L-serine + 2 L-cysteine + 5 L-histidine + 8 L-isoleucine + 11 L-proline + 5 L-threonine + L-tryptophan + 3 L-tyrosine + 8 L-leucine + 10 L-lysine + 6 L-phenylalanine + 10 L-valine  (cytoplasm)
   Genes: Proteasome

4859. degradation of YGL129C Peptide (YGL129C_subunit_degradation)
   585 H2O + 585 ATP + YGL129C_subunit => 585 H+ + 585 phosphate + 18 L-glutamate + 9 L-methionine + 22 L-alanine + 18 L-glutamine + 585 ADP + 21 L-aspartate + 19 L-glycine + 14 L-arginine + 29 L-asparagine + 42 L-serine + L-cysteine + 9 L-histidine + 25 L-isoleucine + 21 L-proline + 29 L-threonine + 2 L-tryptophan + 18 L-tyrosine + 51 L-leucine + 51 L-lysine + 21 L-phenylalanine + 30 L-valine  (cytoplasm)
   Genes: Proteasome

4860. degradation of YGR084C Peptide (YGR084C_subunit_degradation)
   440 H2O + 440 ATP + YGR084C_subunit => 440 H+ + 440 phosphate + 21 L-glutamate + 5 L-methionine + 22 L-alanine + 15 L-glutamine + 440 ADP + 16 L-aspartate + 14 L-glycine + 18 L-arginine + 16 L-asparagine + 18 L-serine + L-cysteine + 9 L-histidine + 27 L-isoleucine + 20 L-proline + 24 L-threonine + 5 L-tryptophan + 12 L-tyrosine + 40 L-leucine + 30 L-lysine + 14 L-phenylalanine + 12 L-valine  (cytoplasm)
   Genes: Proteasome

4861. degradation of YGR165W Peptide (YGR165W_subunit_degradation)
   448 H2O + 448 ATP + YGR165W_subunit => 448 H+ + 448 phosphate + 21 L-glutamate + 6 L-methionine + 11 L-alanine + 17 L-glutamine + 448 ADP + 11 L-aspartate + 22 L-glycine + 24 L-arginine + 20 L-asparagine + 28 L-serine + L-cysteine + 9 L-histidine + 13 L-isoleucine + 23 L-proline + 21 L-threonine + 2 L-tryptophan + 16 L-tyrosine + 29 L-leucine + 30 L-lysine + 16 L-phenylalanine + 25 L-valine  (cytoplasm)
   Genes: Proteasome

4862. degradation of YGR215W Peptide (YGR215W_subunit_degradation)
   143 H2O + 143 ATP + YGR215W_subunit => 143 H+ + 143 phosphate + 6 L-glutamate + 3 L-methionine + 10 L-alanine + 2 L-glutamine + 143 ADP + 5 L-aspartate + 8 L-glycine + 7 L-arginine + 5 L-asparagine + 6 L-serine + L-histidine + 5 L-isoleucine + 6 L-proline + 3 L-threonine + 4 L-tyrosine + 10 L-leucine + 20 L-lysine + 4 L-phenylalanine + 5 L-valine  (cytoplasm)
   Genes: Proteasome

4863. degradation of YHL004W Peptide (YHL004W_subunit_degradation)
   512 H2O + 512 ATP + YHL004W_subunit => 512 H+ + 512 phosphate + 27 L-glutamate + 4 L-methionine + 24 L-alanine + 20 L-glutamine + 512 ADP + 18 L-aspartate + 20 L-glycine + 23 L-arginine + 25 L-asparagine + 40 L-serine + 6 L-histidine + 21 L-isoleucine + 22 L-proline + 26 L-threonine + 3 L-tryptophan + 14 L-tyrosine + 49 L-leucine + 25 L-lysine + 10 L-phenylalanine + 17 L-valine  (cytoplasm)
   Genes: Proteasome

4864. degradation of YHR075C Peptide (YHR075C_subunit_degradation)
   520 H2O + 520 ATP + YHR075C_subunit => 520 H+ + 520 phosphate + 19 L-glutamate + 4 L-methionine + 25 L-alanine + 15 L-glutamine + 520 ADP + 28 L-aspartate + 22 L-glycine + 15 L-arginine + 22 L-asparagine + 38 L-serine + 4 L-cysteine + 10 L-histidine + 26 L-isoleucine + 14 L-proline + 26 L-threonine + 7 L-tryptophan + 7 L-tyrosine + 41 L-leucine + 30 L-lysine + 26 L-phenylalanine + 21 L-valine  (cytoplasm)
   Genes: Proteasome

4865. degradation of YIL093C Peptide (YIL093C_subunit_degradation)
   343 H2O + 343 ATP + YIL093C_subunit => 343 H+ + 343 phosphate + 28 L-glutamate + 7 L-methionine + 15 L-alanine + 13 L-glutamine + 343 ADP + 11 L-aspartate + 13 L-glycine + 15 L-arginine + 13 L-asparagine + 17 L-serine + 7 L-histidine + 11 L-isoleucine + 13 L-proline + 18 L-threonine + 5 L-tryptophan + 12 L-tyrosine + 22 L-leucine + 19 L-lysine + 7 L-phenylalanine + 18 L-valine  (cytoplasm)
   Genes: Proteasome

4866. degradation of YJR101W Peptide (YJR101W_subunit_degradation)
   345 H2O + 345 ATP + YJR101W_subunit => 345 H+ + 345 phosphate + 13 L-glutamate + 4 L-methionine + 11 L-alanine + 8 L-glutamine + 345 ADP + 10 L-aspartate + 15 L-glycine + 7 L-arginine + 28 L-asparagine + 24 L-serine + 2 L-cysteine + 7 L-histidine + 16 L-isoleucine + 10 L-proline + 11 L-threonine + 6 L-tryptophan + 10 L-tyrosine + 30 L-leucine + 20 L-lysine + 14 L-phenylalanine + 20 L-valine  (cytoplasm)
   Genes: Proteasome

4867. degradation of YJR113C Peptide (YJR113C_subunit_degradation)
   321 H2O + 321 ATP + YJR113C_subunit => 321 H+ + 321 phosphate + 17 L-glutamate + 6 L-methionine + 27 L-alanine + 16 L-glutamine + 321 ADP + 7 L-aspartate + 9 L-glycine + 18 L-arginine + 8 L-asparagine + 19 L-serine + 3 L-cysteine + 5 L-histidine + 14 L-isoleucine + 14 L-proline + 14 L-threonine + 5 L-tryptophan + 5 L-tyrosine + 24 L-leucine + 18 L-lysine + 5 L-phenylalanine + 13 L-valine  (cytoplasm)
   Genes: Proteasome

4868. degradation of YKL003C Peptide (YKL003C_subunit_degradation)
   170 H2O + 170 ATP + YKL003C_subunit => 170 H+ + 170 phosphate + 7 L-glutamate + 4 L-methionine + 6 L-alanine + 5 L-glutamine + 170 ADP + 8 L-aspartate + 5 L-glycine + 10 L-arginine + 4 L-asparagine + 13 L-serine + 3 L-histidine + 13 L-isoleucine + 4 L-proline + 3 L-threonine + 4 L-tyrosine + 17 L-leucine + 13 L-lysine + 3 L-phenylalanine + 9 L-valine  (cytoplasm)
   Genes: Proteasome

4869. degradation of YKL155C Peptide (YKL155C_subunit_degradation)
   816 H2O + 816 ATP + YKL155C_subunit => 816 H+ + 816 phosphate + 43 L-glutamate + 12 L-methionine + 28 L-alanine + 30 L-glutamine + 816 ADP + 36 L-aspartate + 36 L-glycine + 41 L-arginine + 48 L-asparagine + 42 L-serine + 6 L-cysteine + 17 L-histidine + 45 L-isoleucine + 28 L-proline + 25 L-threonine + 5 L-tryptophan + 17 L-tyrosine + 56 L-leucine + 60 L-lysine + 25 L-phenylalanine + 28 L-valine  (cytoplasm)
   Genes: Proteasome

4870. degradation of YMR158W Peptide (YMR158W_subunit_degradation)
   201 H2O + 201 ATP + YMR158W_subunit => 201 H+ + 201 phosphate + 5 L-glutamate + 5 L-methionine + 6 L-alanine + 7 L-glutamine + 201 ADP + 7 L-aspartate + 7 L-glycine + 8 L-arginine + 10 L-asparagine + 13 L-serine + 5 L-cysteine + 3 L-histidine + 10 L-isoleucine + 8 L-proline + 7 L-threonine + L-tryptophan + 4 L-tyrosine + 20 L-leucine + 15 L-lysine + 3 L-phenylalanine + 11 L-valine  (cytoplasm)
   Genes: Proteasome

4871. degradation of YMR188C Peptide (YMR188C_subunit_degradation)
   308 H2O + 308 ATP + YMR188C_subunit => 308 H+ + 308 phosphate + 21 L-glutamate + 5 L-methionine + 10 L-alanine + 19 L-glutamine + 308 ADP + 14 L-aspartate + 9 L-glycine + 19 L-arginine + 10 L-asparagine + 15 L-serine + L-cysteine + 4 L-histidine + 14 L-isoleucine + 4 L-proline + 10 L-threonine + 3 L-tyrosine + 30 L-leucine + 26 L-lysine + 9 L-phenylalanine + 14 L-valine  (cytoplasm)
   Genes: Proteasome

4872. degradation of YNL137C Peptide (YNL137C_subunit_degradation)
   631 H2O + 631 ATP + YNL137C_subunit => 631 H+ + 631 phosphate + 37 L-glutamate + 8 L-methionine + 27 L-alanine + 24 L-glutamine + 631 ADP + 21 L-aspartate + 22 L-glycine + 26 L-arginine + 24 L-asparagine + 33 L-serine + 3 L-cysteine + 10 L-histidine + 22 L-isoleucine + 28 L-proline + 20 L-threonine + 8 L-tryptophan + 16 L-tyrosine + 52 L-leucine + 59 L-lysine + 24 L-phenylalanine + 22 L-valine  (cytoplasm)
   Genes: Proteasome

4873. degradation of YNL306W Peptide (YNL306W_subunit_degradation)
   282 H2O + 282 ATP + YNL306W_subunit => 282 H+ + 282 phosphate + 11 L-glutamate + 6 L-methionine + 9 L-alanine + 5 L-glutamine + 282 ADP + 9 L-aspartate + 16 L-glycine + 12 L-arginine + 13 L-asparagine + 20 L-serine + 2 L-cysteine + 3 L-histidine + 10 L-isoleucine + 7 L-proline + 13 L-threonine + 3 L-tryptophan + 7 L-tyrosine + 16 L-leucine + 25 L-lysine + 12 L-phenylalanine + 18 L-valine  (cytoplasm)
   Genes: Proteasome

4874. degradation of YNR036C Peptide (YNR036C_subunit_degradation)
   198 H2O + 198 ATP + YNR036C_subunit => 198 H+ + 198 phosphate + 2 L-glutamate + 4 L-methionine + 9 L-alanine + 10 L-glutamine + 198 ADP + 4 L-aspartate + 13 L-glycine + 16 L-arginine + 6 L-asparagine + 15 L-serine + 4 L-cysteine + 3 L-histidine + 6 L-isoleucine + 10 L-proline + 8 L-threonine + L-tryptophan + 4 L-tyrosine + 10 L-leucine + 13 L-lysine + 2 L-phenylalanine + 13 L-valine  (cytoplasm)
   Genes: Proteasome

4875. degradation of YNR037C Peptide (YNR037C_subunit_degradation)
   118 H2O + 118 ATP + YNR037C_subunit => 118 H+ + 118 phosphate + 5 L-glutamate + 3 L-methionine + 7 L-alanine + 4 L-glutamine + 118 ADP + L-aspartate + 6 L-glycine + 7 L-arginine + 4 L-asparagine + 4 L-serine + 2 L-histidine + 7 L-isoleucine + 8 L-proline + 7 L-threonine + L-tryptophan + 2 L-tyrosine + 6 L-leucine + 8 L-lysine + 4 L-phenylalanine + 5 L-valine  (cytoplasm)
   Genes: Proteasome

4876. degradation of YOR158W Peptide (YOR158W_subunit_degradation)
   413 H2O + 413 ATP + YOR158W_subunit => 413 H+ + 413 phosphate + 22 L-glutamate + 5 L-methionine + 15 L-alanine + 11 L-glutamine + 413 ADP + 13 L-aspartate + 16 L-glycine + 13 L-arginine + 31 L-asparagine + 26 L-serine + 6 L-histidine + 16 L-isoleucine + 10 L-proline + 20 L-threonine + 7 L-tyrosine + 39 L-leucine + 42 L-lysine + 13 L-phenylalanine + 13 L-valine  (cytoplasm)
   Genes: Proteasome

4877. degradation of YPL013C Peptide (YPL013C_subunit_degradation)
   157 H2O + 157 ATP + YPL013C_subunit => 157 H+ + 157 phosphate + 6 L-glutamate + 2 L-methionine + 8 L-alanine + L-glutamine + 157 ADP + 5 L-aspartate + 7 L-glycine + 12 L-arginine + 7 L-asparagine + 6 L-serine + L-cysteine + 6 L-isoleucine + 7 L-proline + 8 L-threonine + 2 L-tryptophan + 3 L-tyrosine + 9 L-leucine + 12 L-lysine + 3 L-phenylalanine + 16 L-valine  (cytoplasm)
   Genes: Proteasome

4878. degradation of YPL118W Peptide (YPL118W_subunit_degradation)
   447 H2O + 447 ATP + YPL118W_subunit => 447 H+ + 447 phosphate + 23 L-glutamate + 8 L-methionine + 15 L-alanine + 11 L-glutamine + 447 ADP + 12 L-aspartate + 20 L-glycine + 22 L-arginine + 27 L-asparagine + 24 L-serine + 6 L-histidine + 23 L-isoleucine + 19 L-proline + 20 L-threonine + 4 L-tryptophan + 8 L-tyrosine + 32 L-leucine + 34 L-lysine + 19 L-phenylalanine + 17 L-valine  (cytoplasm)
   Genes: Proteasome

4879. degradation of YPR166C Peptide (YPR166C_subunit_degradation)
   149 H2O + 149 ATP + YPR166C_subunit => 149 H+ + 149 phosphate + 4 L-glutamate + 3 L-methionine + 6 L-alanine + 5 L-glutamine + 149 ADP + 3 L-aspartate + 6 L-glycine + 12 L-arginine + 11 L-asparagine + 4 L-serine + 2 L-cysteine + L-histidine + 7 L-isoleucine + 6 L-proline + 3 L-threonine + L-tryptophan + 2 L-tyrosine + 14 L-leucine + 12 L-lysine + 9 L-phenylalanine + 4 L-valine  (cytoplasm)
   Genes: Proteasome

4880. degradation of YNL081C Peptide (YNL081C_subunit_degradation)
   185 H2O + 185 ATP + YNL081C_subunit => 185 H+ + 185 phosphate + 5 L-glutamate + 6 L-methionine + 10 L-alanine + 5 L-glutamine + 185 ADP + 3 L-aspartate + 12 L-glycine + 9 L-arginine + 5 L-asparagine + 11 L-serine + 2 L-cysteine + 7 L-histidine + 14 L-isoleucine + 4 L-proline + 8 L-threonine + 2 L-tryptophan + 3 L-tyrosine + 10 L-leucine + 16 L-lysine + 5 L-phenylalanine + 6 L-valine  (cytoplasm)
   Genes: Proteasome

4881. degradation of YOL023W Peptide (YOL023W_subunit_degradation)
   878 H2O + 878 ATP + YOL023W_subunit => 878 H+ + 878 phosphate + 53 L-glutamate + 8 L-methionine + 30 L-alanine + 24 L-glutamine + 878 ADP + 30 L-aspartate + 39 L-glycine + 26 L-arginine + 43 L-asparagine + 42 L-serine + 10 L-cysteine + 15 L-histidine + 72 L-isoleucine + 27 L-proline + 37 L-threonine + 4 L-tryptophan + 13 L-tyrosine + 61 L-leucine + 68 L-lysine + 17 L-phenylalanine + 57 L-valine  (cytoplasm)
   Genes: Proteasome

4882. degradation of YMR282C Peptide (YMR282C_subunit_degradation)
   754 H2O + 754 ATP + YMR282C_subunit => 754 H+ + 754 phosphate + 26 L-glutamate + 12 L-methionine + 27 L-alanine + 19 L-glutamine + 754 ADP + 38 L-aspartate + 22 L-glycine + 40 L-arginine + 27 L-asparagine + 50 L-serine + 11 L-cysteine + 15 L-histidine + 48 L-isoleucine + 18 L-proline + 22 L-threonine + 9 L-tryptophan + 20 L-tyrosine + 62 L-leucine + 54 L-lysine + 31 L-phenylalanine + 29 L-valine  (cytoplasm)
   Genes: Proteasome

4883. degradation of YPL005W Peptide (YPL005W_subunit_degradation)
   787 H2O + 787 ATP + YPL005W_subunit => 787 H+ + 787 phosphate + 38 L-glutamate + 11 L-methionine + 30 L-alanine + 20 L-glutamine + 787 ADP + 26 L-aspartate + 24 L-glycine + 42 L-arginine + 40 L-asparagine + 47 L-serine + 10 L-cysteine + 12 L-histidine + 33 L-isoleucine + 20 L-proline + 38 L-threonine + 4 L-tryptophan + 21 L-tyrosine + 62 L-leucine + 61 L-lysine + 38 L-phenylalanine + 29 L-valine  (cytoplasm)
   Genes: Proteasome

4884. degradation of YJR080C Peptide (YJR080C_subunit_degradation)
   512 H2O + 512 ATP + YJR080C_subunit => 512 H+ + 512 phosphate + 16 L-glutamate + 4 L-methionine + 16 L-alanine + 17 L-glutamine + 512 ADP + 18 L-aspartate + 18 L-glycine + 23 L-arginine + 30 L-asparagine + 50 L-serine + 3 L-cysteine + 7 L-histidine + 35 L-isoleucine + 12 L-proline + 21 L-threonine + 5 L-tryptophan + 9 L-tyrosine + 34 L-leucine + 30 L-lysine + 18 L-phenylalanine + 28 L-valine  (cytoplasm)
   Genes: Proteasome

4885. degradation of YDR494W Peptide (YDR494W_subunit_degradation)
   469 H2O + 469 ATP + YDR494W_subunit => 469 H+ + 469 phosphate + 22 L-glutamate + 11 L-methionine + 14 L-alanine + 25 L-glutamine + 469 ADP + 14 L-aspartate + 16 L-glycine + 23 L-arginine + 30 L-asparagine + 36 L-serine + 2 L-cysteine + 4 L-histidine + 9 L-isoleucine + 18 L-proline + 18 L-threonine + L-tryptophan + 9 L-tyrosine + 31 L-leucine + 39 L-lysine + 14 L-phenylalanine + 25 L-valine  (cytoplasm)
   Genes: Proteasome

4886. degradation of YLR069C Peptide (YLR069C_subunit_degradation)
   989 H2O + 989 ATP + YLR069C_subunit => 989 H+ + 989 phosphate + 55 L-glutamate + 24 L-methionine + 50 L-alanine + 29 L-glutamine + 989 ADP + 44 L-aspartate + 54 L-glycine + 42 L-arginine + 32 L-asparagine + 55 L-serine + 10 L-cysteine + 13 L-histidine + 50 L-isoleucine + 33 L-proline + 45 L-threonine + 2 L-tryptophan + 21 L-tyrosine + 51 L-leucine + 53 L-lysine + 33 L-phenylalanine + 65 L-valine  (cytoplasm)
   Genes: Proteasome

4887. degradation of YOR187W Peptide (YOR187W_subunit_degradation)
   568 H2O + 568 ATP + YOR187W_subunit => 568 H+ + 568 phosphate + 33 L-glutamate + 18 L-methionine + 36 L-alanine + 12 L-glutamine + 568 ADP + 24 L-aspartate + 39 L-glycine + 29 L-arginine + 13 L-asparagine + 19 L-serine + 3 L-cysteine + 14 L-histidine + 31 L-isoleucine + 19 L-proline + 34 L-threonine + 9 L-tyrosine + 37 L-leucine + 22 L-lysine + 13 L-phenylalanine + 32 L-valine  (cytoplasm)
   Genes: Proteasome

4888. degradation of YGL143C Peptide (YGL143C_subunit_degradation)
   536 H2O + 536 ATP + YGL143C_subunit => 536 H+ + 536 phosphate + 37 L-glutamate + 7 L-methionine + 26 L-alanine + 15 L-glutamine + 536 ADP + 20 L-aspartate + 22 L-glycine + 28 L-arginine + 15 L-asparagine + 38 L-serine + 2 L-cysteine + 10 L-histidine + 25 L-isoleucine + 17 L-proline + 26 L-threonine + 2 L-tryptophan + 14 L-tyrosine + 41 L-leucine + 34 L-lysine + 13 L-phenylalanine + 21 L-valine  (cytoplasm)
   Genes: Proteasome

4889. degradation of YOR187W Peptide (YOR187W_subunit_degradation)
   568 H2O + 568 ATP + YOR187W_subunit => 568 H+ + 568 phosphate + 33 L-glutamate + 18 L-methionine + 36 L-alanine + 12 L-glutamine + 568 ADP + 24 L-aspartate + 39 L-glycine + 29 L-arginine + 13 L-asparagine + 19 L-serine + 3 L-cysteine + 14 L-histidine + 31 L-isoleucine + 19 L-proline + 34 L-threonine + 9 L-tyrosine + 37 L-leucine + 22 L-lysine + 13 L-phenylalanine + 32 L-valine  (cytoplasm)
   Genes: Proteasome

4890. degradation of YJL039C Peptide (YJL039C_subunit_degradation)
   2187 H2O + 2187 ATP + YJL039C_subunit => 2187 H+ + 2187 phosphate + 97 L-glutamate + 24 L-methionine + 81 L-alanine + 55 L-glutamine + 2187 ADP + 106 L-aspartate + 64 L-glycine + 60 L-arginine + 110 L-asparagine + 164 L-serine + 19 L-cysteine + 24 L-histidine + 133 L-isoleucine + 41 L-proline + 90 L-threonine + 12 L-tryptophan + 66 L-tyrosine + 223 L-leucine + 100 L-lysine + 111 L-phenylalanine + 103 L-valine  (cytoplasm)
   Genes: Proteasome

4891. degradation of YML103C Peptide (YML103C_subunit_degradation)
   2151 H2O + 2151 ATP + YML103C_subunit => 2151 H+ + 2151 phosphate + 89 L-glutamate + 18 L-methionine + 57 L-alanine + 79 L-glutamine + 2151 ADP + 97 L-aspartate + 41 L-glycine + 34 L-arginine + 115 L-asparagine + 177 L-serine + 12 L-cysteine + 27 L-histidine + 160 L-isoleucine + 48 L-proline + 98 L-threonine + 12 L-tryptophan + 48 L-tyrosine + 244 L-leucine + 117 L-lysine + 101 L-phenylalanine + 81 L-valine  (cytoplasm)
   Genes: Proteasome

4892. degradation of YBL079W Peptide (YBL079W_subunit_degradation)
   1952 H2O + 1952 ATP + YBL079W_subunit => 1952 H+ + 1952 phosphate + 93 L-glutamate + 28 L-methionine + 83 L-alanine + 60 L-glutamine + 1952 ADP + 80 L-aspartate + 66 L-glycine + 53 L-arginine + 97 L-asparagine + 153 L-serine + 13 L-cysteine + 27 L-histidine + 132 L-isoleucine + 56 L-proline + 87 L-threonine + 10 L-tryptophan + 55 L-tyrosine + 144 L-leucine + 98 L-lysine + 85 L-phenylalanine + 82 L-valine  (cytoplasm)
   Genes: Proteasome

4893. degradation of YER105C Peptide (YER105C_subunit_degradation)
   1808 H2O + 1808 ATP + YER105C_subunit => 1808 H+ + 1808 phosphate + 86 L-glutamate + 14 L-methionine + 76 L-alanine + 37 L-glutamine + 1808 ADP + 83 L-aspartate + 65 L-glycine + 63 L-arginine + 87 L-asparagine + 144 L-serine + 21 L-cysteine + 24 L-histidine + 108 L-isoleucine + 51 L-proline + 74 L-threonine + 9 L-tryptophan + 55 L-tyrosine + 148 L-leucine + 92 L-lysine + 71 L-phenylalanine + 83 L-valine  (cytoplasm)
   Genes: Proteasome

4894. degradation of YKR082W Peptide (YKR082W_subunit_degradation)
   1504 H2O + 1504 ATP + YKR082W_subunit => 1504 H+ + 1504 phosphate + 86 L-glutamate + 17 L-methionine + 30 L-alanine + 48 L-glutamine + 1504 ADP + 71 L-aspartate + 39 L-glycine + 27 L-arginine + 99 L-asparagine + 98 L-serine + 15 L-cysteine + 23 L-histidine + 96 L-isoleucine + 40 L-proline + 63 L-threonine + 11 L-tryptophan + 43 L-tyrosine + 131 L-leucine + 83 L-lysine + 69 L-phenylalanine + 68 L-valine  (cytoplasm)
   Genes: Proteasome

4895. degradation of YKL057C Peptide (YKL057C_subunit_degradation)
   1348 H2O + 1348 ATP + YKL057C_subunit => 1348 H+ + 1348 phosphate + 66 L-glutamate + 15 L-methionine + 31 L-alanine + 42 L-glutamine + 1348 ADP + 64 L-aspartate + 34 L-glycine + 35 L-arginine + 74 L-asparagine + 96 L-serine + 18 L-cysteine + 27 L-histidine + 66 L-isoleucine + 24 L-proline + 56 L-threonine + 10 L-tryptophan + 52 L-tyrosine + 150 L-leucine + 51 L-lysine + 71 L-phenylalanine + 55 L-valine  (cytoplasm)
   Genes: Proteasome

4896. degradation of YGL092W Peptide (YGL092W_subunit_degradation)
   1712 H2O + 1712 ATP + YGL092W_subunit => 1712 H+ + 1712 phosphate + 84 L-glutamate + 19 L-methionine + 72 L-alanine + 53 L-glutamine + 1712 ADP + 71 L-aspartate + 84 L-glycine + 47 L-arginine + 101 L-asparagine + 154 L-serine + 14 L-cysteine + 12 L-histidine + 68 L-isoleucine + 58 L-proline + 85 L-threonine + 11 L-tryptophan + 35 L-tyrosine + 134 L-leucine + 91 L-lysine + 68 L-phenylalanine + 56 L-valine  (cytoplasm)
   Genes: Proteasome

4897. degradation of YJR042W Peptide (YJR042W_subunit_degradation)
   967 H2O + 967 ATP + YJR042W_subunit => 967 H+ + 967 phosphate + 61 L-glutamate + 21 L-methionine + 44 L-alanine + 24 L-glutamine + 967 ADP + 58 L-aspartate + 30 L-glycine + 27 L-arginine + 38 L-asparagine + 61 L-serine + 12 L-cysteine + 5 L-histidine + 49 L-isoleucine + 26 L-proline + 30 L-threonine + 11 L-tryptophan + 31 L-tyrosine + 94 L-leucine + 43 L-lysine + 35 L-phenylalanine + 44 L-valine  (cytoplasm)
   Genes: Proteasome

4898. degradation of YDL116W Peptide (YDL116W_subunit_degradation)
   943 H2O + 943 ATP + YDL116W_subunit => 943 H+ + 943 phosphate + 72 L-glutamate + 11 L-methionine + 36 L-alanine + 30 L-glutamine + 943 ADP + 42 L-aspartate + 21 L-glycine + 27 L-arginine + 44 L-asparagine + 60 L-serine + 7 L-cysteine + 15 L-histidine + 64 L-isoleucine + 24 L-proline + 32 L-threonine + 9 L-tryptophan + 28 L-tyrosine + 97 L-leucine + 42 L-lysine + 28 L-phenylalanine + 37 L-valine  (cytoplasm)
   Genes: Proteasome

4899. degradation of YGL100W Peptide (YGL100W_subunit_degradation)
   453 H2O + 453 ATP + YGL100W_subunit => 453 H+ + 453 phosphate + 20 L-glutamate + 5 L-methionine + 25 L-alanine + 12 L-glutamine + 453 ADP + 30 L-aspartate + 19 L-glycine + 15 L-arginine + 13 L-asparagine + 43 L-serine + 8 L-cysteine + 11 L-histidine + 18 L-isoleucine + 12 L-proline + 14 L-threonine + 12 L-tryptophan + 9 L-tyrosine + 35 L-leucine + 22 L-lysine + 9 L-phenylalanine + 17 L-valine  (cytoplasm)
   Genes: Proteasome

4900. degradation of YLR208W Peptide (YLR208W_subunit_degradation)
   386 H2O + 386 ATP + YLR208W_subunit => 386 H+ + 386 phosphate + 23 L-glutamate + L-methionine + 23 L-alanine + 7 L-glutamine + 386 ADP + 17 L-aspartate + 22 L-glycine + 8 L-arginine + 13 L-asparagine + 26 L-serine + 3 L-cysteine + 12 L-histidine + 16 L-isoleucine + 10 L-proline + 18 L-threonine + 15 L-tryptophan + 7 L-tyrosine + 24 L-leucine + 20 L-lysine + 5 L-phenylalanine + 27 L-valine  (cytoplasm)
   Genes: Proteasome

4901. degradation of YGL092W Peptide (YGL092W_subunit_degradation)
   1712 H2O + 1712 ATP + YGL092W_subunit => 1712 H+ + 1712 phosphate + 84 L-glutamate + 19 L-methionine + 72 L-alanine + 53 L-glutamine + 1712 ADP + 71 L-aspartate + 84 L-glycine + 47 L-arginine + 101 L-asparagine + 154 L-serine + 14 L-cysteine + 12 L-histidine + 68 L-isoleucine + 58 L-proline + 85 L-threonine + 11 L-tryptophan + 35 L-tyrosine + 134 L-leucine + 91 L-lysine + 68 L-phenylalanine + 56 L-valine  (cytoplasm)
   Genes: Proteasome